Lactobacillus brevis KB290 (Tjmoutinho/Lactobacillus), a genome-scale metabolic model of Levilactobacillus brevis KB290: subsystems with one or two reactions
The model file names no subsystems; reactions are grouped by the subsystem or pathway that their identifiers have in BiGG, VMH, KEGG or MetaCyc, so a group may be only a fragment of its pathway.

1. Isochorismate pyruvate-hydrolase, EC 3.3.2.1
   H2O + Isochorismate -> Pyruvate + 2,3-Dihydroxy-2,3-dihydrobenzoate  (cytosol)
   Genes: 1001583_._3_._peg_._1036
Subsystem: Biosynthesis of siderophore group nonribosomal peptides

1. S-ribosylhomocysteine lyase, EC 4.4.1.21
   S-Ribosylhomocysteine -> Homocysteine + 4-5-dihydroxy-2-3-pentanedione  (cytosol)
   Genes: 1001583_._3_._peg_._341
Subsystem: S-adenosyl-L-methionine cycle I

1. D-arabino-hex-3-ulose-6-phosphate isomerase, EC 5.3.1.27
   D-arabino-6-Phospho-hex-3-ulose <-> D-fructose-6-phosphate  (cytosol)
   Genes: 1001583_._3_._peg_._442 or 1001583_._3_._peg_._179
2. ATP:D-fructose-6-phosphate 1-phosphotransferase, EC 2.7.1.11
   ATP + D-fructose-6-phosphate <-> ADP + H+ + D-fructose-1,6-bisphosphate  (cytosol)
   Genes: 1001583_._3_._peg_._1449 or 1001583_._3_._peg_._1623
Subsystem: Methane metabolism

1. D-arabinose-5-phosphate aldose-ketose-isomerase, EC 5.3.1.13
   D-Arabinose5-phosphate <-> D-Ribulose5-phosphate  (cytosol)
   Genes: 1001583_._3_._peg_._121 or 1001583_._3_._peg_._325
Subsystem: superpathway of (Kdo)2-lipid A biosynthesis

1. diphosphate phosphohydrolase, EC 3.6.1.1
   H2O + PPi -> 2 Phosphate + H+  (cytosol)
   Genes: 1001583_._3_._peg_._1154
Subsystem: (aminomethyl)phosphonate degradation

1. N-Acetyl-beta-alanine amidohydrolase, EC 3.5.1.21
   H2O + N-Acetyl-beta-alanine <-> Acetate + beta-Alanine  (cytosol)
   Genes: 1001583_._3_._peg_._541
2. L-aspartate 1-carboxy-lyase (beta-alanine-forming), EC 4.1.1.11, 4.1.1.15
   L-Aspartate + H+ -> CO2 + beta-Alanine  (cytosol)
   Genes: 1001583_._3_._peg_._1820 or 1001583_._3_._peg_._71
Subsystem: beta-Alanine metabolism

1. CTP:ethanolamine-phosphate cytidylyltransferase, EC 2.7.7.14
   CTP + Ciliatine <-> PPi + H+ + CMPciliatine  (cytosol)
   Genes: 1001583_._3_._peg_._930
Subsystem: Phosphonate and phosphinate metabolism

1. galactarate hydro-lyase (5-dehydro-4-deoxy-D-glucarate-forming), EC 4.2.1.42
   D-Mucic acid -> H2O + 5-Dehydro-4-deoxy-D-glucarate  (cytosol)
   Genes: 1001583_._3_._peg_._1551 or 1001583_._3_._peg_._1554
2. rxn07493, EC 2.7.7.-, 2.7.7.69
   Phosphate + H+ + GDP-L-galactose <-> GDP + L-Galactose 1-phosphate  (cytosol)
   Genes: 1001583_._3_._peg_._1183
Subsystem: Ascorbate and aldarate metabolism

1. 2-deoxy-D-gluconate 3-dehydrogenase, EC 1.1.1.125
   NAD + 2-Deoxy-D-gluconate <-> NADH + H+ + 3-Dehydro-2-deoxy-D-gluconate  (cytosol)
   Genes: 1001583_._3_._peg_._102 or 1001583_._3_._peg_._326
Subsystem: 2-deoxy-D-glucose 6-phosphate degradation

1. 1D-myo-Inositol 1-phosphate phosphohydrolase, EC 3.1.3.25
   H2O + Inositol 1-phosphate -> Phosphate + L-Inositol  (cytosol)
   Genes: 1001583_._3_._peg_._1333
2. 1D-myo-Inositol 4-phosphate phosphohydrolase, EC 3.1.3.25
   H2O + Inositol 4-phosphate -> Phosphate + L-Inositol  (cytosol)
   Genes: 1001583_._3_._peg_._1333
Subsystem: Inositol phosphate metabolism

1. N-(D-1-carboxyethyl)-beta-alanine:NAD+ oxidoreductase (beta-alanine-forming), EC 1.5.1.26
   H2O + NAD + beta-Alanopine <-> NADH + Pyruvate + H+ + beta-Alanine  (cytosol)
   Genes: 1001583_._3_._peg_._1180
Subsystem: pyruvate fermentation to opines

1. acetaldehyde:NAD+ oxidoreductase (CoA-acetylating), EC 1.2.1.10
   NAD + CoA + Acetaldehyde <-> NADH + Acetyl-CoA + H+  (cytosol)
   Genes: 1001583_._3_._peg_._113
2. (S)-3-hydroxyacyl-CoA:NAD+ oxidoreductase, EC 1.1.1.157, 1.1.1.35
   NAD + 4 H+ + (3S)-3-Hydroxyadipyl-CoA <-> NADH + 3-Oxoadipyl-CoA  (cytosol)
   Genes: 1001583_._3_._peg_._596 or 1001583_._3_._peg_._596
Subsystem: Phenylalanine metabolism

1. L-Citrulline N5-carbamoyldihydrolase, EC 3.5.1.20
   H2O + 2 H+ + Citrulline <-> CO2 + NH3 + Ornithine  (cytosol)
   Genes: 1001583_._3_._peg_._1773 or 1001583_._3_._peg_._1931 or 1001583_._3_._peg_._2173
Subsystem: L-proline biosynthesis II (from arginine)

1. UDP-N-acetyl-D-mannosamine:N-acetyl-beta-D-glucosaminyldiphosphoundecaprenol beta-1,4-N-acetylmannosaminyltransferase, EC 2.4.1.187
   UDP-N-acetyl-D-mannosamine + Undecaprenyl diphospho N-acetyl-glucosamine <-> UDP + N-Acetyl-beta-D-mannosaminyl-1,4-N-acetyl-D- glucosaminyldiphosphoundecaprenol  (cytosol)
   Genes: 1001583_._3_._peg_._543
Subsystem: poly(ribitol phosphate) wall teichoic acid biosynthesis I (B. subtilis)

1. rxn07312, EC 2.1.1.41
   S-Adenosyl-L-methionine + Cycloartenol <-> S-Adenosyl-homocysteine + H+ + 24-Methylenecycloartanol  (cytosol)
   Genes: 1001583_._3_._peg_._1181
2. S-Adenosyl-L-methionine:zymosterol C-methyltransferase, EC 2.1.1.41
   S-Adenosyl-L-methionine + Zymosterol <-> S-Adenosyl-homocysteine + H+ + Fecosterol  (cytosol)
   Genes: 1001583_._3_._peg_._1181
Subsystem: Steroid biosynthesis

1. sucrose:sucrose 1'-beta-D-fructosyltransferase, EC 2.4.1.99
   2 Sucrose <-> D-Glucose + 1F-beta-D-Fructosylsucrose  (cytosol)
   Genes: 1001583_._3_._peg_._2521 or 1001583_._3_._peg_._544
Subsystem: fructan biosynthesis

1. glycerol transport in/out via diffusion reversible
   Glycerol [cytosol] <-> Glycerol [extracellular]
   Genes: 1001583_._3_._peg_._1530 or 1001583_._3_._peg_._1826
Subsystem: glycerol degradation I

1. ATP:3'-dephospho-CoA 5-triphosphoribosyltransferase, EC 2.4.2.52, 2.7.8.25
   ATP + Dephospho-CoA <-> Adenine + 2'-(5''-triphosphoribosyl)-3'-dephospho-CoA  (cytosol)
   Genes: 1001583_._3_._peg_._770
Subsystem: citrate lyase activation

1. rxn03762, EC 2.5.1.66
   L-Arginine + Glyceraldehyde3-phosphate <-> Phosphate + H+ + L-N2-(2-Carboxyethyl)arginine  (cytosol)
   Genes: 1001583_._3_._peg_._494 or 1001583_._3_._peg_._781
Subsystem: Clavulanic acid biosynthesis

1. (S)-3-Hydroxybutanoyl-CoA:NADP+ oxidoreductase, EC 1.1.1.157, 1.1.1.36
   NADP + 3-Hydroxybutanoyl-CoA <-> NADPH + 2 H+ + Acetoacetyl-CoA  (cytosol)
   Genes: 1001583_._3_._peg_._596
Subsystem: acetyl-CoA fermentation to butanoate II

1. acetyl-CoA:acetoacetyl-CoA C-acetyltransferase (thioester-hydrolysing, carboxymethyl-forming), EC 2.3.3.10, 4.1.3.5
   H2O + Acetyl-CoA + Acetoacetyl-CoA -> CoA + H+ + HMG-CoA  (cytosol)
   Genes: 1001583_._3_._peg_._1293
Subsystem: Synthesis and degradation of ketone bodies

1. D-glucose transport in via proton symport
   D-Glucose [extracellular] + H+ [extracellular] <-> D-Glucose [cytosol] + H+ [cytosol]
   Genes: 1001583_._3_._peg_._1499
Subsystem: 1,3-propanediol biosynthesis (engineered)

1. Glutathione: 15-HPETE oxidoreductase, EC 1.11.1.9
   2 GSH + 15(S)-HPETE <-> H2O + Oxidized glutathione + 15(S)-HETE  (cytosol)
   Genes: 1001583_._3_._peg_._1973
2. Glutathione: 5-HPETE oxidoreductase, EC 1.11.1.9
   2 GSH + 5(S)-HPETE <-> H2O + Oxidized glutathione + 5-HETE  (cytosol)
   Genes: 1001583_._3_._peg_._1973
Subsystem: Arachidonic acid metabolism

1. rxn07261, EC 2.7.8.1
   CMP + 2 H+ + Plasmenylethanolamine <-> CDPethanolamine + 1-Alkenyl-2-acylglycerol  (cytosol)
   Genes: 1001583_._3_._peg_._1382
2. CDPethanolamine:1-alkyl-2-acylglycerol ethanolaminephosphotransferase, EC 2.7.8.1
   CDPethanolamine + 1-Alkyl-2-acylglycerol <-> CMP + 2 H+ + 1-Alkyl-2-acylglycerophosphoethanolamine  (cytosol)
   Genes: 1001583_._3_._peg_._1382
Subsystem: Ether lipid metabolism

1. ATP:lipoate adenylyltransferase, EC 2.7.7.63
   ATP + Lipoate <-> PPi + Lipoyl-AMP  (cytosol)
   Genes: 1001583_._3_._peg_._1569 or 1001583_._3_._peg_._175 or 1001583_._3_._peg_._1917
Subsystem: Lipoic acid metabolism

1. UDP galactose:undecaprenyl-phosphate galactose phosphotransferase, EC 2.7.8.6
   UDP-galactose + Undecaprenylphosphate <-> UMP + alpha-D-Galactosyl-diphosphoundecaprenol  (cytosol)
   Genes: 1001583_._3_._peg_._1564
Subsystem: succinoglycan biosynthesis

1. selenophosphate:L-seryl-tRNASec selenium transferase, EC 2.9.1.1
   H+ + Selenophosphate + L-Seryl-tRNA(Sec) <-> Phosphate + L-Selenocysteinyl-tRNA(Sec)  (cytosol)
   Genes: 1001583_._3_._peg_._1911 or 1001583_._3_._peg_._668
Subsystem: Selenocompound metabolism

1. 6-Amino-2-oxohexanoate cyclation
   2-Oxo-6-aminocaproate -> H2O + H+ + delta1-Piperideine-2-carboxylate  (cytosol)
2. N2-(D-1-carboxylethyl)-L-lysine:NADP+ oxidoreductase (L-lysine-forming), EC 1.5.1.16
   H2O + NADP + Lysopine <-> NADPH + Pyruvate + L-Lysine + H+  (cytosol)
   Genes: 1001583_._3_._peg_._540
Subsystem: Lysine degradation

1. trans-3-Chloro-2-propene-1-ol:NAD+ oxidoreductase, EC 1.1.1.1
   NAD + trans-3-Chloro-2-propene-1-ol <-> NADH + H+ + 3-Chloroallyl aldehyde  (cytosol)
   Genes: 1001583_._3_._peg_._1092 or 1001583_._3_._peg_._113 or 1001583_._3_._peg_._254 or 1001583_._3_._peg_._940
2. cis-3-Chloro-2-propene-1-ol:NAD+ oxidoreductase, EC 1.1.1.1
   NAD + cis-3-Chloro-2-propene-1-ol <-> NADH + H+ + cis-3-Chloroallyl aldehyde  (cytosol)
   Genes: 1001583_._3_._peg_._1092 or 1001583_._3_._peg_._113 or 1001583_._3_._peg_._254 or 1001583_._3_._peg_._940
Subsystem: Chloroalkane and chloroalkene degradation

1. S-Adenosyl-L-methionine:5,7,4'-trihydroxyflavone 4'-O-methyltransferase, EC 2.1.1.75
   S-Adenosyl-L-methionine + Apigenin <-> S-Adenosyl-homocysteine + H+ + Acacetin  (cytosol)
   Genes: 1001583_._3_._peg_._1247 or 1001583_._3_._peg_._2018
Subsystem: Flavone and flavonol biosynthesis

1. Farnesyl diphosphate:Isopentenyl diphosphate farnesyl cistransferase, EC 2.5.1.-
   Isopentenyldiphosphate + Farnesyldiphosphate -> PPi + H+ + trans,trans,cis-Geranylgeranyl diphosphate  (cytosol)
   Genes: 1001583_._3_._peg_._1272
Subsystem: rubber biosynthesis

1. nitrite:NADP+ oxidoreductase, EC 1.7.1.2, 1.7.1.3
   H2O + NADP + Nitrite <-> NADPH + H+ + Nitrate  (cytosol)
   Genes: 1001583_._3_._peg_._221
Subsystem: Nitrogen metabolism

1. dimethylallyl-diphosphate:leachianone-G 2''-dimethylallyltransferase, EC 2.5.1.71
   DMAPP + Leachianone G <-> PPi + H+ + Sophoraflavanone G  (cytosol)
   Genes: 1001583_._3_._peg_._965
2. dimethylallyl-diphosphate:naringenin 8-dimethylallyltransferase, EC 2.5.1.70
   DMAPP + Naringenin <-> PPi + H+ + Flavaprenin  (cytosol)
   Genes: 1001583_._3_._peg_._1543
Subsystem: sophoraflavanone G biosynthesis

1. (2-naphthyl)methanol:NAD+ oxidoreductase, EC 1.1.1.1
   NAD + (2-Naphthyl)methanol <-> NADH + H+ + 2-Naphthaldehyde  (cytosol)
   Genes: 1001583_._3_._peg_._1092 or 1001583_._3_._peg_._113 or 1001583_._3_._peg_._254 or 1001583_._3_._peg_._940
2. 1-hydroxymethylnaphthalene:NAD+ oxidoreductase, EC 1.1.1.1
   NAD + 1-Naphthalenemethanol <-> NADH + H+ + 1-Naphthaldehyde  (cytosol)
   Genes: 1001583_._3_._peg_._1092 or 1001583_._3_._peg_._113 or 1001583_._3_._peg_._254 or 1001583_._3_._peg_._940
Subsystem: Naphthalene degradation

1. rxn11040, EC 1.1.1.343, 1.1.1.44
   NAD + 6-Phospho-D-gluconate <-> NADH + CO2 + D-Ribulose5-phosphate  (cytosol)
   Genes: 1001583_._3_._peg_._138 or 1001583_._3_._peg_._84
Subsystem: heterolactic fermentation

1. F(1)-ATPase, EC 3.6.3.14, 7.1.2.2
   ADP [cytosol] + Phosphate [cytosol] + 4 H+ [extracellular] <-> H2O [cytosol] + ATP [cytosol] + 3 H+ [cytosol]
   Genes: 1001583_._3_._peg_._775 and 1001583_._3_._peg_._776 and 1001583_._3_._peg_._777 and 1001583_._3_._peg_._778 and 1001583_._3_._peg_._779
Subsystem: ATP biosynthesis

1. D-fructose-6-phosphate D-erythrose-4-phosphate-lyase (adding phosphate; acetyl-phosphate-forming), EC 4.1.2.22
   Phosphate + D-fructose-6-phosphate -> H2O + Acetylphosphate + D-Erythrose4-phosphate  (cytosol)
   Genes: 1001583_._3_._peg_._478
2. D-Fructose 6-phosphate:D-glyceraldehyde-3-phosphate glycolaldehyde transferase, EC 2.2.1.1
   D-fructose-6-phosphate + Glyceraldehyde3-phosphate <-> D-Xylulose5-phosphate + D-Erythrose4-phosphate  (cytosol)
   Genes: 1001583_._3_._peg_._1350
Subsystem: Carbon fixation in photosynthetic organisms

1. alanine racemase, EC 5.1.1.1
   L-Alanine <-> D-Alanine  (cytosol)
   Genes: 1001583_._3_._peg_._518 or (1001583_._3_._peg_._1428 or 1001583_._3_._peg_._2512)
2. D-AlanineD-Alanine ligase (ADP-forming), EC 6.3.2.4
   ATP + 2 D-Alanine -> ADP + Phosphate + H+ + Ala-Ala  (cytosol)
Subsystem: D-Alanine metabolism

1. (S)-malate hydro-lyase (fumarate-forming), EC 4.2.1.2
   L-Malate <-> H2O + Fumarate  (cytosol)
   Genes: 1001583_._3_._peg_._717
Subsystem: Citrate cycle (TCA cycle)

1. CTP:3-deoxy-D-manno-octulosonate cytidylyltransferase, EC 2.7.7.38
   CTP + KDO -> PPi + H+ + CMP-KDO  (cytosol)
   Genes: 1001583_._3_._peg_._1271
Subsystem: Lipopolysaccharide biosynthesis

1. D-lactate dehydrogenase, EC 1.1.-.-, 1.1.2.4, 1.1.5.-
   D-Lactate + Ubiquinone-8 -> Pyruvate + Ubiquinol-8  (cytosol)
   Genes: 1001583_._3_._peg_._1280 or 1001583_._3_._peg_._196
Subsystem: superpathway of methylglyoxal degradation

1. dihydronicotinamide adenine dinucleotide-coenzyme Q reductase, EC 1.6.5.2, 1.6.5.3, 1.6.5.9
   NADH + H+ + Ubiquinone-8 -> NAD + Ubiquinol-8  (cytosol)
   Genes: 1001583_._3_._peg_._318
Subsystem: aerobic respiration I (cytochrome c)

1. 2'-hydroxybiphenyl-2-sulfinate sulfohydrolase, EC 3.13.1.3
   H2O + 2'-Hydroxybiphenyl-2-sulfinate <-> Sulfite + 2-Biphenylol  (cytosol)
   Genes: 1001583_._3_._peg_._2224
Subsystem: dibenzothiophene desulfurization

1. 3-Ketolactose galactohydrolase, EC 3.2.1.23
   H2O + 3-Ketolactose <-> beta-D-Glucose + 3-Keto-beta-D-galactose  (cytosol)
   Genes: 1001583_._3_._peg_._238
Subsystem: lactose degradation II

1. 3-hydroxy-5-methylhex-4-enoyl-CoA:NAD+ oxidoreductase, EC 1.1.1.35
   NAD + 3-Hydroxy-5-methylhex-4-enoyl-CoA <-> NADH + H+ + 5-Methyl-3-oxo-4-hexenoyl-CoA  (cytosol)
   Genes: 1001583_._3_._peg_._596
Subsystem: Geraniol degradation

1. (3S)-3-Hydroxyacyl-CoA:NAD+ oxidoreductase, EC 1.1.1.35
   NAD + (Hydroxymethylphenyl)succinyl-CoA <-> NADH + H+ + Benzoylsuccinyl-CoA  (cytosol)
   Genes: 1001583_._3_._peg_._596
Subsystem: Toluene degradation

1. violaxanthin-neoxanthin isomerase (epoxide-opening), EC 5.3.99.9
   Violaxanthin <-> Neoxanthin  (cytosol)
   Genes: 1001583_._3_._peg_._2013 or 1001583_._3_._peg_._571
2. violaxanthin-neoxanthin isomerase (epoxide-opening), EC 5.3.99.9
   9'-cis-Neoxanthin <-> 9-cis-Violaxanthin  (cytosol)
   Genes: 1001583_._3_._peg_._2013 or 1001583_._3_._peg_._571
Subsystem: Carotenoid biosynthesis

1. (Z)-phenylacetaldehyde-oxime hydro-lyase, EC 4.99.1.7
   (Z)-Phenylacetaldehyde oxime <-> H2O + Benzyl cyanide  (cytosol)
   Genes: 1001583_._3_._peg_._518
Subsystem: Cyanoamino acid metabolism

1. geranylgeranyl-diphosphate:isopentenyl-diphosphate transtransferase, EC 2.5.1.81
   Isopentenyldiphosphate + Geranylgeranyl diphosphate -> PPi + H+ + pendp  (cytosol)
   Genes: 1001583_._3_._peg_._1544
Subsystem: ophiobolin F biosynthesis

1. Trichloroethanol:NAD+ oxidoreductase, EC 1.1.1.1
   NADH + H+ + Chloral hydrate <-> H2O + NAD + Trichloroethanol  (cytosol)
   Genes: 1001583_._3_._peg_._1092 or 1001583_._3_._peg_._113 or 1001583_._3_._peg_._254 or 1001583_._3_._peg_._940
Subsystem: Metabolism of xenobiotics by cytochrome P450

1. CMP-N-acetylneuraminate:alpha-N-acetylneuraminyl-2,3-beta-D-galactoside alpha-2,8-N-acetylneuraminyltransferase, EC 2.4.99.8
   CMP-N-acetylneuraminate + GM3 <-> CMP + H+ + GD3  (cytosol)
   Genes: 1001583_._3_._peg_._982
2. D-Galactosyl-N-acetyl-D-galactosaminyl-(N-acetylneuraminyl)-D- galactosyl-D-glucosylceramide galactohydrolase, EC 3.2.1.23
   H2O + GM1 <-> Galactose + GM2  (cytosol)
   Genes: 1001583_._3_._peg_._238
Subsystem: Glycosphingolipid biosynthesis - ganglio series

1. 5'-deoxy-5-fluorocytidine aminohydrolase, EC 3.5.4.5
   H2O + H+ + 5'-Deoxy-5-fluorocytidine <-> NH3 + Doxifluridine  (cytosol)
   Genes: 1001583_._3_._peg_._979
Subsystem: Drug metabolism - other enzymes

1. methyloxaloacetate carboxy-lyase (2-oxobutanoate-forming), EC 4.1.1.3
   CO2 + 2-Oxobutyrate <-> H+ + Methyloxaloacetate  (cytosol)
   Genes: 1001583_._3_._peg_._1103
Subsystem: C5-Branched dibasic acid metabolism

1. 4-Hydroxyphenylpyruvate:oxygen oxidoreductase (decarboxylating), EC 1.2.3.13
   O2 + 2 p-hydroxyphenylpyruvate <-> 2 CO2 + 2 4-Hydroxyphenylacetate  (cytosol)
   Genes: 1001583_._3_._peg_._311
2. 3,4-Dihydroxyphenylethyleneglycol:NAD+ oxidoreductase, EC 1.1.1.1
   NAD + 3,4-Dihydroxyphenylethyleneglycol <-> NADH + H+ + 3,4-Dihydroxymandelaldehyde  (cytosol)
   Genes: 1001583_._3_._peg_._1092 or 1001583_._3_._peg_._113 or 1001583_._3_._peg_._254 or 1001583_._3_._peg_._940
Subsystem: Tyrosine metabolism

1. ATP:Sedoheptulose 7-phosphate 1-phosphotransferase, EC 2.7.1.11
   ATP + Sedoheptulose7-phosphate <-> ADP + H+ + Sedoheptulose 1,7-bisphosphate  (cytosol)
   Genes: 1001583_._3_._peg_._1449 or 1001583_._3_._peg_._1623
Subsystem: sedoheptulose bisphosphate bypass

1. D-glucose-6-phosphate:NADP+ 1-oxidoreductase, EC 1.1.1.363, 1.1.1.49
   NADP + D-glucose-6-phosphate <-> NADPH + H+ + 6-phospho-D-glucono-1-5-lactone  (cytosol)
   Genes: 1001583_._3_._peg_._87
Subsystem: pentose phosphate pathway (oxidative branch) I

1. 7,8-dihydropteroate:L-glutamate ligase (ADP-forming), EC 6.3.2.12, 6.3.2.17
   ATP + L-Glutamate + Dihydropteroate -> ADP + Phosphate + H+ + Dihydrofolate  (cytosol)
   Genes: 1001583_._3_._peg_._805 and 1001583_._3_._peg_._805
2. Tetrahydrofolate:L-glutamate gamma-ligase (ADP-forming), EC 6.3.2.17
   ATP + L-Glutamate + Tetrahydrofolate -> ADP + Phosphate + H+ + THF-L-glutamate  (cytosol)
   Genes: 1001583_._3_._peg_._805 and 1001583_._3_._peg_._805
Subsystem: Folate biosynthesis

1. propanal:NAD+ oxidoreductase (CoA-acylating), EC 1.2.1.-, 1.2.1.87
   NAD + CoA + Propanal <-> NADH + H+ + Propionyl-CoA  (cytosol)
   Genes: 1001583_._3_._peg_._1514
Subsystem: Xylene degradation

1. D-Arabinonate hydro-lyase, EC 4.2.1.5
   D-Arabinonate <-> H2O + 2-Dehydro-3-deoxy-D-xylonate  (cytosol)
   Genes: 1001583_._3_._peg_._279
Subsystem: superpathway of pentose and pentitol degradation

1. (S)-3-methyl-2-oxopentanoate:NAD+ 2-oxidoreductase (CoA-methylbutanoylating), EC 1.2.1.-, 1.2.1.25
   NAD + CoA + 3MOP -> NADH + CO2 + 2-Methylbutyryl-CoA  (cytosol)
Subsystem: L-isoleucine degradation I

1. 1,4-dihydroxy-2-naphthoate octaprenyltransferase, EC 2.5.1.74
   1-4-Dihydroxy-2-naphthoate + Farnesylfarnesylgeraniol -> CO2 + PPi + 2-Demethylmenaquinol 8  (cytosol)
2. S-adenosylmethione:2-demthylmenaquinole methyltransferase (menaquinone 8), EC 2.1.1.163
   S-Adenosyl-L-methionine + 2-Demethylmenaquinol 8 -> S-Adenosyl-homocysteine + H+ + Menaquinol 8  (cytosol)
Subsystem: superpathway of chorismate metabolism

1. S-adenosyl-L-methionine:sarcosine N-methyltransferase, EC 2.1.1.-, 2.1.1.156, 2.1.1.157
   S-Adenosyl-homocysteine + H+ + Dimethylglycine -> S-Adenosyl-L-methionine + Sarcosine  (cytosol)
Subsystem: glycine betaine biosynthesis IV (from glycine)

1. L-homocysteine hydrogen-sulfide-lyase (deaminating; 2-oxobutanoate-forming), EC 4.4.1.2
   H2O + Homocysteine -> NH3 + H+ + 2-Oxobutyrate + H2S  (cytosol)
Subsystem: Sulfur metabolism

1. UDP-N-acetyl-D-glucosamine:undecaprenyl-phosphate N-acetyl-D-glucosamine phosphotransferase, EC 2.7.8.33
   UDP-N-acetylglucosamine + Undecaprenylphosphate -> UMP + Undecaprenyl diphospho N-acetyl-glucosamine  (cytosol)
Subsystem: enterobacterial common antigen biosynthesis

1. 4-methyl-2-oxopentanoate:NAD+ oxidoreductase (CoA-mehtylpropanoylating), EC 1.2.1.25
   NAD + CoA + 4MOP -> NADH + CO2 + Isovaleryl-CoA  (cytosol)
Subsystem: L-leucine degradation I